Pyruvate Metabolism in an organism or community that the file does not name
Subsystem of iIS312_Trypomastigote (SBRG/bigg_models_data), a genome-scale metabolic model of an organism or community that the file does not name. It holds 9 reactions and 9 genes.

1. malicenzyme(NADP),mitochondrial, EC 1.1.1.38, 1.1.1.39
   mal DASH L m + NAD+ -> CO2 + NADH + Pyruvate  (mitochondria)
   Genes: TCDM_00812

2. L-alaninetransaminase,mitochondrial
   glu DASH L m + Pyruvate -> 2-Oxoglutarate + ala DASH L m  (mitochondria)
   Genes: TCDM_05026

3. pyruvatedehydrogenase(lipoamide)
   Pyruvate + Thiamine diphosphate <-> 2-(alpha-Hydroxyethyl)thiamine diphosphate + CO2  (mitochondria)
   Genes: TCDM_05264

4. pyruvatedehydrogenase(lipoamide)
   2-(alpha-Hydroxyethyl)thiamine diphosphate + Lipoamide C8H15NOS2 <-> S-Acetyldihydrolipoamide + Thiamine diphosphate  (mitochondria)
   Genes: TCDM_03948

5. pyruvatedehydrogenase(dihydrolipoamideS-acetyltransferase)
   S-Acetyldihydrolipoamide + CoA + H+ -> Acetyl-CoA + Dihydrolipoamide C8H17NOS2  (mitochondria)
   Genes: TCDM_04684 or TCDM_04768

6. acetatesuccinatecoatransferase
   Acetyl-CoA + Succinate <-> Acetate + Succinyl-CoA  (mitochondria)
   Genes: TCDM_01578

7. pyruvatedehydrogenase(dihydrolipoamidedehydrogenase)
   Dihydrolipoamide C8H17NOS2 + NAD+ -> H+ + Lipoamide C8H15NOS2 + NADH  (mitochondria)
   Genes: TCDM_10742

8. malicenzyme(NADP)
   mal DASH L c + NAD+ -> CO2 + NADH + Pyruvate  (cytosol)
   Genes: TCDM_00813

9. L-alaninetransaminase
   glu DASH L c + Pyruvate -> 2-Oxoglutarate + ala DASH L c  (cytosol)
   Genes: TCDM_05026

Genes: TCDM_05026, TCDM_01578, TCDM_03948, TCDM_05264, TCDM_10742, TCDM_04684, TCDM_04768, TCDM_00812, TCDM_00813